seed.pwy428 in an organism or community that the file does not name
Subsystem of Bacteria_sp_5 (MetabioinfomicsLab/Sanguineti_2025_code), a genome-scale metabolic model of an organism or community that the file does not name. It holds 3 reactions and 2 genes.

reaction | equation | compartment | EC | gene rule | PMID
rxn00691_c0: 10-Formyltetrahydrofolate amidohydrolase | H2O + 10-Formyltetrahydrofolate -> H+ + Formate + Tetrahydrofolate | cytosol | 3.5.1.10 | mca_mca_bin_89263_contig_100251_957_1808 | -
rxn02200_c0: 2-amino-4-hydroxy-6-hydroxymethyl-7,8-dihydropteridine:4-aminobenzoate 2-amino-4-hydroxydihydropteridine-6-methenyltransferase | ABEE + 6-hydroxymethyl dihydropterin -> H2O + Dihydropteroate | cytosol | 2.5.1.15 | mca_mca_bin_89263_contig_124808_1992_1183 | -
rxn02201_c0: 2-amino-4-hydroxy-6-hydroxymethyl-7,8-dihydropteridine-diphosphate:4-aminobenzoate 2-amino-4-hydroxydihydropteridine-6-methenyltransferase | ABEE + 2-Amino-4-hydroxy-6-hydroxymethyl-7-8-dihydropteridinediphosphate -> PPi + H+ + Dihydropteroate | cytosol | 2.5.1.15 | mca_mca_bin_89263_contig_124808_1992_1183 | -

Genes: mca_mca_bin_89263_contig_100251_957_1808, mca_mca_bin_89263_contig_124808_1992_1183